One subsystem of Serinicoccus-marinus (paromita98/RECONSTRUCTION-OF-GENOME-SCALE-METABOLIC-MODEL), a genome-scale metabolic model of Serinicoccus marinus: 87 reactions and 8 genes.

1. Butanoate:CoA ligase (AMP-forming), EC 6.2.1.3
   ATP + CoA + Butyrate => PPi + H+ + AMP + Butyryl-CoA  (cytosol)
   Genes: NZ_CP043808_1_2898746_2900320

2. Palmitate:CoA ligase (AMP-forming), EC 6.2.1.3
   ATP + CoA + Palmitate => PPi + H+ + AMP + Palmitoyl-CoA  (cytosol)
   Genes: NZ_CP043808_1_2898746_2900320

3. FACOAL140(ISO), EC 6.2.1.3
   ATP + CoA + fa1 => PPi + AMP + fa1coa  (cytosol)
   Genes: NZ_CP043808_1_2898746_2900320

4. FACOAL150(anteiso), EC 6.2.1.3
   ATP + CoA + fa4 => PPi + AMP + fa4coa  (cytosol)
   Genes: NZ_CP043808_1_2898746_2900320

5. FACOAL150(ISO), EC 6.2.1.3
   ATP + CoA + fa3 => PPi + AMP + fa3coa  (cytosol)
   Genes: NZ_CP043808_1_2898746_2900320

6. FACOAL160(ISO), EC 6.2.1.3
   ATP + CoA + fa6 => PPi + AMP + fa6coa  (cytosol)
   Genes: NZ_CP043808_1_2898746_2900320

7. FACOAL170(anteiso), EC 6.2.1.3
   ATP + CoA + fa12 => PPi + AMP + fa12coa  (cytosol)
   Genes: NZ_CP043808_1_2898746_2900320

8. FACOAL170(ISO), EC 6.2.1.3
   ATP + CoA + fa11 => PPi + AMP + fa11coa  (cytosol)
   Genes: NZ_CP043808_1_2898746_2900320

9. (3R)-3-Hydroxybutanoyl-[acyl-carrier-protein] hydro-lyase, EC 4.2.1.59, 4.2.1.58, 4.2.1.60, 4.2.1.61
   (R)-3-Hydroxybutanoyl-[acyl-carrier protein] => H2O + But-2-enoyl-[acyl-carrier protein]  (cytosol)

10. 3-hydroxyacyl-[acyl-carrier-protein] dehydratase (n-C4:0), EC 4.2.1.59, 4.2.1.58, 4.2.1.60, 4.2.1.61
   (R)-3-Hydroxyacyl-[acyl-carrier protein] <=> H2O + But-2-enoyl-[acyl-carrier protein]  (cytosol)

11. (3R)-3-Hydroxybutanoyl-[acyl-carrier-protein] hydro-lyase, EC 2.3.1.86
   D-3-Hydroxyhexanoyl-[acp] <=> H2O + (2E)-Hexenoyl-[acp]  (cytosol)
   Genes: NZ_CP043808_1_105929_107392 or NZ_CP043808_1_2447651_2446158 or NZ_CP043808_1_2898761_2900296

12. Hexanoyl-[acyl-carrier protein]:oxoacyl- and enoyl-reducing and thioester-hydrolysing), EC 2.3.1.86, 2.3.1.85
   H+ + NADPH + (2E)-Hexenoyl-[acp] => NADP + Hexanoyl-ACP  (cytosol)
   Genes: NZ_CP043808_1_105929_107392 or NZ_CP043808_1_2447651_2446158 or NZ_CP043808_1_2898761_2900296

13. hexanoyl-[acyl-carrier protein]:malonyl-[acyl-carrier-protein] C-acyltransferase (decarboxylating), EC 2.3.1.180
   H+ + Hexanoyl-ACP + Malonyl-acyl-carrierprotein- => CO2 + 3-oxooctanoyl-acp + ACP  (cytosol)
   Genes: NZ_CP043808_1_105929_107392 or NZ_CP043808_1_1947815_1948801 or NZ_CP043808_1_1949276_1950505 or NZ_CP043808_1_2447651_2446158 or NZ_CP043808_1_2898761_2900296

14. (3R)-3-Hydroxyoctanoyl-[acyl-carrier-protein]:NADP+ oxidoreductase, EC 2.3.1.86
   NADP + (R)-3-Hydroxyoctanoyl-[acyl-carrier protein] <=> H+ + NADPH + 3-oxooctanoyl-acp  (cytosol)
   Genes: NZ_CP043808_1_105929_107392 or NZ_CP043808_1_1749293_1748589 or NZ_CP043808_1_2447651_2446158 or NZ_CP043808_1_2898761_2900296

15. (3R)-3-Hydroxypalmitoyl-[acyl-carrier-protein] hydro-lyase, EC 2.3.1.86
   R-3-hydroxypalmitoyl-acyl-carrierprotein- <=> H2O + (2E)-Hexadecenoyl-[acp]  (cytosol)
   Genes: NZ_CP043808_1_105929_107392 or NZ_CP043808_1_2447651_2446158 or NZ_CP043808_1_2898761_2900296

16. trans hexadecenoyl-[acp] reductase (NADPH, B-specific), EC 1.3.1.10, 1.3.1.104, 1.3.1.39
   H+ + NADPH + (2E)-Hexadecenoyl-[acp] <=> NADP + Palmitoyl-ACP  (cytosol)

17. 3-oxoacyl-[acyl-carrier-protein] synthase (n-C18:0), EC 2.3.1.179, 2.3.1.41
   H+ + Malonyl-acyl-carrierprotein- + Palmitoyl-ACP => CO2 + ACP + 3-Oxooctadecanoyl-[acyl-carrier protein]  (cytosol)
   Genes: NZ_CP043808_1_1949276_1950505

18. 3-oxoacyl-[acyl-carrier-protein] reductase (n-C18:0), EC 1.1.1.100
   H+ + NADPH + 3-Oxooctadecanoyl-[acyl-carrier protein] <=> NADP + R-3-Hydroxyoctadecanoyl-acyl-carrierprotein-  (cytosol)
   Genes: NZ_CP043808_1_1749293_1748589

19. 3-hydroxyacyl-[acyl-carrier-protein] dehydratase (n-C18:0), EC 4.2.1.59, 4.2.1.58, 4.2.1.60, 4.2.1.61
   R-3-Hydroxyoctadecanoyl-acyl-carrierprotein- => H2O + trans-octadec-2-enoyl-[acyl-carrier protein]  (cytosol)

20. (3R)-3-Hydroxybutanoyl-[acyl-carrier-protein] hydro-lyase, EC 2.3.1.86
   (R)-3-Hydroxyoctanoyl-[acyl-carrier protein] => H2O + (2E)-Octenoyl-[acp]  (cytosol)
   Genes: NZ_CP043808_1_105929_107392 or NZ_CP043808_1_2447651_2446158 or NZ_CP043808_1_2898761_2900296

21. Octanoyl-[acyl-carrier protein]:malonyl-CoA C-acyltransferase(decarboxylating, oxoacyl- and enoyl-reducing and thioester-hydrolysing), EC 2.3.1.86, 2.3.1.85
   H+ + NADPH + (2E)-Octenoyl-[acp] => NADP + Octanoyl-ACP  (cytosol)
   Genes: NZ_CP043808_1_105929_107392 or NZ_CP043808_1_2447651_2446158 or NZ_CP043808_1_2898761_2900296

22. Octanoyl-[acyl-carrier protein]:malonyl-[acyl-carrier-protein] C-acyltransferase (decarboxylating), EC 2.3.1.180
   H+ + Octanoyl-ACP + Malonyl-acyl-carrierprotein- => CO2 + 3-oxodecanoyl-acp + ACP  (cytosol)
   Genes: NZ_CP043808_1_105929_107392 or NZ_CP043808_1_1947815_1948801 or NZ_CP043808_1_1949276_1950505 or NZ_CP043808_1_2447651_2446158 or NZ_CP043808_1_2898761_2900296

23. (3R)-3-Hydroxydecanoyl-[acyl-carrier-protein]:NADP+ oxidoreductase, EC 2.3.1.86
   H+ + NADPH + 3-oxodecanoyl-acp => NADP + (R)-3-Hydroxydecanoyl-[acyl-carrier protein]  (cytosol)
   Genes: NZ_CP043808_1_105929_107392 or NZ_CP043808_1_1749293_1748589 or NZ_CP043808_1_2447651_2446158 or NZ_CP043808_1_2898761_2900296

24. (3R)-3-Hydroxybutanoyl-[acyl-carrier-protein] hydro-lyase, EC 2.3.1.86
   (R)-3-Hydroxydecanoyl-[acyl-carrier protein] <=> H2O + (2E)-Decenoyl-[acp]  (cytosol)
   Genes: NZ_CP043808_1_105929_107392 or NZ_CP043808_1_2447651_2446158 or NZ_CP043808_1_2898761_2900296

25. fatty-acyl-ACP hydrolase, EC 3.1.2.14
   H2O + Octanoyl-ACP => H+ + ACP + octanoate  (cytosol)

26. octanoyl-CoA ligase, EC 6.2.1.3
   ATP + CoA + octanoate => PPi + H+ + AMP + Octanoyl-CoA  (cytosol)
   Genes: NZ_CP043808_1_2898746_2900320

27. (3R)-3-Hydroxypalmitoyl-[acyl-carrier-protein] hydro-lyase, EC 2.3.1.86
   HMA <=> H2O + (2E)-Tetradecenoyl-[acp]  (cytosol)
   Genes: NZ_CP043808_1_105929_107392 or NZ_CP043808_1_2447651_2446158 or NZ_CP043808_1_2898761_2900296

28. (3R)-3-Hydroxypalmitoyl-[acyl-carrier-protein]:NADP+ oxidoreductase, EC 2.3.1.86
   NADP + R-3-hydroxypalmitoyl-acyl-carrierprotein- <=> H+ + NADPH + 3-oxohexadecanoyl-acp  (cytosol)
   Genes: NZ_CP043808_1_105929_107392 or NZ_CP043808_1_1749293_1748589 or NZ_CP043808_1_2447651_2446158 or NZ_CP043808_1_2898761_2900296

29. (3R)-3-Hydroxyhexanoyl-[acyl-carrier-protein]:NADP+ oxidoreductase, EC 2.3.1.86
   NADP + D-3-Hydroxyhexanoyl-[acp] <=> H+ + NADPH + 3-Oxohexanoyl-[acp]  (cytosol)
   Genes: NZ_CP043808_1_105929_107392 or NZ_CP043808_1_1749293_1748589 or NZ_CP043808_1_2447651_2446158 or NZ_CP043808_1_2898761_2900296

30. (3R)-3-Hydroxybutanoyl-[acyl-carrier protein]:NADP+ oxidoreductase, EC 2.3.1.86
   NADP + (R)-3-Hydroxybutanoyl-[acyl-carrier protein] <=> H+ + NADPH + Acetoacetyl-ACP  (cytosol)
   Genes: NZ_CP043808_1_105929_107392 or NZ_CP043808_1_1749293_1748589 or NZ_CP043808_1_2447651_2446158 or NZ_CP043808_1_2898761_2900296

31. (3R)-3-Hydroxydodecanoyl-[acyl-carrier-protein]:NADP+ oxidoreductase, EC 2.3.1.86
   NADP + D-3-Hydroxydodecanoyl-[acp] <=> H+ + NADPH + 3-oxododecanoyl-acp  (cytosol)
   Genes: NZ_CP043808_1_105929_107392 or NZ_CP043808_1_1749293_1748589 or NZ_CP043808_1_2447651_2446158 or NZ_CP043808_1_2898761_2900296

32. (3R)-3-Hydroxytetradecanoyl-[acyl-carrier-protein]:NADP+ oxidoreductase, EC 2.3.1.86
   NADP + HMA <=> H+ + NADPH + 3-oxotetradecanoyl-acp  (cytosol)
   Genes: NZ_CP043808_1_105929_107392 or NZ_CP043808_1_1749293_1748589 or NZ_CP043808_1_2447651_2446158 or NZ_CP043808_1_2898761_2900296

33. Tetradecanoyl-[acyl-carrier protein]:malonyl-[acyl-carrier-protein] C-acyltransferase (decarboxylating), EC 2.3.1.180
   H+ + Myristoyl-ACP + Malonyl-acyl-carrierprotein- => CO2 + 3-oxohexadecanoyl-acp + ACP  (cytosol)
   Genes: NZ_CP043808_1_105929_107392 or NZ_CP043808_1_1947815_1948801 or NZ_CP043808_1_1949276_1950505 or NZ_CP043808_1_2447651_2446158 or NZ_CP043808_1_2898761_2900296

34. butyryl-[acyl-carrier protein]:malonyl-[acyl-carrier-protein] C-acyltransferase (decarboxylating), EC 2.3.1.180
   H+ + Butyryl-ACP + Malonyl-acyl-carrierprotein- => CO2 + 3-Oxohexanoyl-[acp] + ACP  (cytosol)
   Genes: NZ_CP043808_1_105929_107392 or NZ_CP043808_1_1947815_1948801 or NZ_CP043808_1_1949276_1950505 or NZ_CP043808_1_2447651_2446158 or NZ_CP043808_1_2898761_2900296

35. Decanoyl-[acyl-carrier protein]:malonyl-[acyl-carrier-protein] C-acyltransferase (decarboxylating), EC 2.3.1.180
   H+ + Decanoyl-ACP + Malonyl-acyl-carrierprotein- => CO2 + 3-oxododecanoyl-acp + ACP  (cytosol)
   Genes: NZ_CP043808_1_105929_107392 or NZ_CP043808_1_1947815_1948801 or NZ_CP043808_1_1949276_1950505 or NZ_CP043808_1_2447651_2446158 or NZ_CP043808_1_2898761_2900296

36. Dodecanoyl-[acyl-carrier protein]: malonyl-CoA C-acyltransferase(decarboxylating, oxoacyl- and enoyl-reducing and thioester-hydrolysing), EC 2.3.1.86, 2.3.1.85
   H+ + NADPH + (2E)-Dodecenoyl-[acp] => NADP + Dodecanoyl-ACP  (cytosol)
   Genes: NZ_CP043808_1_105929_107392 or NZ_CP043808_1_2447651_2446158 or NZ_CP043808_1_2898761_2900296

37. dodecanoyl-[acyl-carrier-protein]:malonyl-[acyl-carrier-protein] C-acyltransferase (decarboxylating), EC 2.3.1.180
   H+ + Dodecanoyl-ACP + Malonyl-acyl-carrierprotein- => CO2 + 3-oxotetradecanoyl-acp + ACP  (cytosol)
   Genes: NZ_CP043808_1_105929_107392 or NZ_CP043808_1_1947815_1948801 or NZ_CP043808_1_1949276_1950505 or NZ_CP043808_1_2447651_2446158 or NZ_CP043808_1_2898761_2900296

38. Dodecanoyl-[acyl-carrier-protein] hydrolase, EC 3.1.2.21
   H2O + Dodecanoyl-ACP => H+ + ACP + ddca  (cytosol)
   Genes: NZ_CP043808_1_206211_204019

39. acyl-coenzyme A ligase, EC 6.2.1.3
   ATP + CoA + ddca => PPi + H+ + AMP + Lauroyl-CoA  (cytosol)
   Genes: NZ_CP043808_1_2898746_2900320

40. Acyl-[acyl-carrier protein]:NADP+ oxidoreductase (A-specific), EC 1.3.1.10, 1.3.1.104, 1.3.1.39
   H+ + NADPH + trans-2,3-Dehydroacyl-[acyl-carrier protein] => NADP + Acyl-[acyl-carrier protein]  (cytosol)

41. (3R)-3-Hydroxypalmitoyl-[acyl-carrier protein] hydro-lyase, EC 4.2.1.59, 4.2.1.58, 4.2.1.60, 4.2.1.61
   R-3-hydroxypalmitoyl-acyl-carrierprotein- <=> H2O + 2-Hexadecenoyl-[acyl-carrier protein]  (cytosol)

42. 3-oxoacyl-[acyl-carrier-protein] synthase (n-C12:1), EC 2.3.1.179, 2.3.1.41
   H+ + Malonyl-acyl-carrierprotein- + cis-dec-3-enoyl-[acyl-carrier protein] => CO2 + ACP + 3-oxo-cis-dodec-5-enoyl-[acyl-carrier protein]  (cytosol)
   Genes: NZ_CP043808_1_1949276_1950505

43. 3-oxoacyl-[acyl-carrier-protein] reductase (n-C12:1), EC 1.1.1.100
   H+ + NADPH + 3-oxo-cis-dodec-5-enoyl-[acyl-carrier protein] <=> NADP + (R)-3-hydroxy-cis-dodec-5-enoyl-[acyl-carrier protein]  (cytosol)
   Genes: NZ_CP043808_1_1749293_1748589

44. 3-hydroxyacyl-[acyl-carrier-protein] dehydratase (n-C12:1), EC 4.2.1.59, 4.2.1.58, 4.2.1.60, 4.2.1.61
   (R)-3-hydroxy-cis-dodec-5-enoyl-[acyl-carrier protein] => H2O + trans-3-cis-5-dodecenoyl-[acyl-carrier protein]  (cytosol)

45. 3-oxoacyl-[acyl-carrier-protein] synthase (n-C14:1), EC 2.3.1.179, 2.3.1.41
   H+ + Malonyl-acyl-carrierprotein- + cis-dodec-5-enoyl-[acyl-carrier protein] => CO2 + ACP + 3-oxo-cis-myristol-7-eoyl-[acyl-carrier protein]  (cytosol)
   Genes: NZ_CP043808_1_1949276_1950505

46. 3-oxoacyl-[acyl-carrier-protein] reductase (n-C14:1), EC 1.1.1.100
   H+ + NADPH + 3-oxo-cis-myristol-7-eoyl-[acyl-carrier protein] <=> NADP + (R)-3-hydroxy-cis-myristol-7-eoyl-[acyl-carrier protein]  (cytosol)
   Genes: NZ_CP043808_1_1749293_1748589

47. 3-hydroxyacyl-[acyl-carrier-protein] dehydratase (n-C14:1), EC 4.2.1.59, 4.2.1.58, 4.2.1.60, 4.2.1.61
   (R)-3-hydroxy-cis-myristol-7-eoyl-[acyl-carrier protein] => H2O + trans-3-cis-7-myristoleoyl-[acyl-carrier protein]  (cytosol)

48. 3-oxoacyl-[acyl-carrier-protein] synthase (n-C16:1), EC 2.3.1.179, 2.3.1.41
   H+ + Malonyl-acyl-carrierprotein- + Tetradecenoyl-ACP => CO2 + ACP + 3-oxo-cis-palm-9-eoyl-[acyl-carrier protein]  (cytosol)
   Genes: NZ_CP043808_1_1949276_1950505

49. 3-oxoacyl-[acyl-carrier-protein] reductase (n-C16:1), EC 1.1.1.100
   H+ + NADPH + 3-oxo-cis-palm-9-eoyl-[acyl-carrier protein] <=> NADP + (R)-3-hydroxy-cis-palm-9-eoyl-[acyl-carrier protein]  (cytosol)
   Genes: NZ_CP043808_1_1749293_1748589

50. 3-hydroxyacyl-[acyl-carrier-protein] dehydratase (n-C16:1), EC 4.2.1.59, 4.2.1.58, 4.2.1.60, 4.2.1.61
   (R)-3-hydroxy-cis-palm-9-eoyl-[acyl-carrier protein] => H2O + trans-3-cis-9-palmitoleoyl-[acyl-carrier protein]  (cytosol)

51. 3-oxoacyl-[acyl-carrier-protein] synthase (n-C18:1), EC 2.3.1.179, 2.3.1.41
   H+ + Malonyl-acyl-carrierprotein- + Hexadecenoyl-ACP => CO2 + ACP + 3-oxo-cis-vacc-11-enoyl-[acyl-carrier protein]  (cytosol)
   Genes: NZ_CP043808_1_1949276_1950505

52. 3-oxoacyl-[acyl-carrier-protein] reductase (n-C18:1), EC 1.1.1.100
   H+ + NADPH + 3-oxo-cis-vacc-11-enoyl-[acyl-carrier protein] <=> NADP + (R)-3-hydroxy-cis-vacc-11-enoyl-[acyl-carrier protein]  (cytosol)
   Genes: NZ_CP043808_1_1749293_1748589

53. 3-hydroxyacyl-[acyl-carrier-protein] dehydratase (n-C18:1), EC 4.2.1.59, 4.2.1.58, 4.2.1.60, 4.2.1.61
   (R)-3-hydroxy-cis-vacc-11-enoyl-[acyl-carrier protein] => H2O + trans-3-cis-11-vacceoyl-[acyl-carrier protein]  (cytosol)

54. fatty-acyl-ACP hydrolase, EC 3.1.2.14
   H2O + Decanoyl-ACP => H+ + ACP + Decanoate  (cytosol)

55. fatty-acid--CoA ligase (decanoate), peroxisomal, EC 6.2.1.3
   ATP + CoA + Decanoate => PPi + H+ + AMP + Decanoyl-CoA  (cytosol)
   Genes: NZ_CP043808_1_2898746_2900320

56. fatty-acyl-ACP hydrolase, EC 3.1.2.14
   H2O + Myristoyl-ACP => H+ + ACP + Myristic acid  (cytosol)

57. acyl-coenzyme A ligase, EC 6.2.1.3
   ATP + CoA + Myristic acid => PPi + H+ + AMP + Myristoyl-CoA  (cytosol)
   Genes: NZ_CP043808_1_2898746_2900320

58. fatty-acid-CoA ligase (decanoate transport via vectoral Co-A coupling), EC 6.2.1.3
   ATP [cytosol] + CoA [cytosol] + H+ [extracellular space] + Decanoate [extracellular space] => PPi [cytosol] + 2 H+ [cytosol] + AMP [cytosol] + Decanoyl-CoA [cytosol]
   Genes: NZ_CP043808_1_2898746_2900320

59. fatty-acid-CoA ligase (dodecanoate transport via vectoral Co-A coupling), EC 6.2.1.3
   ATP [cytosol] + CoA [cytosol] + H+ [extracellular space] + ddca [extracellular space] => PPi [cytosol] + 2 H+ [cytosol] + AMP [cytosol] + Lauroyl-CoA [cytosol]
   Genes: NZ_CP043808_1_2898746_2900320

60. fatty-acid-CoA ligase (tetradecanoate transport via vectoral Co-A coupling), EC 6.2.1.3
   ATP [cytosol] + CoA [cytosol] + H+ [extracellular space] + Myristic acid [extracellular space] => PPi [cytosol] + 2 H+ [cytosol] + AMP [cytosol] + Myristoyl-CoA [cytosol]
   Genes: NZ_CP043808_1_2898746_2900320

61. fatty-acid-CoA ligase (tetradecenoate transport via vectoral Co-A coupling), EC 6.2.1.3
   ATP [cytosol] + CoA [cytosol] + H+ [extracellular space] + tetradecenoate [extracellular space] => PPi [cytosol] + H+ [cytosol] + AMP [cytosol] + Tetradecenoyl-CoA [cytosol]
   Genes: NZ_CP043808_1_2898746_2900320

62. fatty-acid-CoA ligase (hexadecanoate transport via vectoral Co-A coupling), EC 6.2.1.3
   ATP [cytosol] + CoA [cytosol] + H+ [extracellular space] + Palmitate [extracellular space] => PPi [cytosol] + 2 H+ [cytosol] + AMP [cytosol] + Palmitoyl-CoA [cytosol]
   Genes: NZ_CP043808_1_2898746_2900320

63. fatty-acid-CoA ligase (hexadecenoate transport via vectoral Co-A coupling), EC 6.2.1.3
   ATP [cytosol] + CoA [cytosol] + H+ [extracellular space] + hexadecenoate [extracellular space] => PPi [cytosol] + H+ [cytosol] + AMP [cytosol] + Hexadecenoyl-CoA [cytosol]
   Genes: NZ_CP043808_1_2898746_2900320

64. fatty-acid-CoA ligase (octadecanoate transport via vectoral Co-A coupling), EC 6.2.1.3
   ATP [cytosol] + CoA [cytosol] + H+ [extracellular space] + ocdca [extracellular space] => PPi [cytosol] + 2 H+ [cytosol] + AMP [cytosol] + strcoa [cytosol]
   Genes: NZ_CP043808_1_2898746_2900320

65. fatty-acid-CoA ligase (octadecenoate transport via vectoral Co-A coupling), EC 6.2.1.3
   ATP [cytosol] + CoA [cytosol] + H+ [extracellular space] + octadecenoate [extracellular space] => PPi [cytosol] + H+ [cytosol] + AMP [cytosol] + Octadecenoyl-CoA [cytosol]
   Genes: NZ_CP043808_1_2898746_2900320

66. fatty-acid-CoA ligase (hexanoate transport via vectoral Co-A coupling), EC 6.2.1.3
   ATP [cytosol] + CoA [cytosol] + H+ [extracellular space] + Hexanoate [extracellular space] => PPi [cytosol] + 2 H+ [cytosol] + AMP [cytosol] + Hexanoyl-CoA [cytosol]
   Genes: NZ_CP043808_1_2898746_2900320

67. fatty-acid-CoA ligase (octanoate transport via vectoral Co-A coupling), EC 6.2.1.3
   ATP [cytosol] + CoA [cytosol] + H+ [extracellular space] + octanoate [extracellular space] => PPi [cytosol] + 2 H+ [cytosol] + AMP [cytosol] + Octanoyl-CoA [cytosol]
   Genes: NZ_CP043808_1_2898746_2900320

68. fatty-acid--CoA ligase (octadecynoate), EC 6.2.1.3
   ATP + CoA + octadecynoate => PPi + AMP + Octadecynoyl-CoA  (cytosol)
   Genes: NZ_CP043808_1_2898746_2900320

69. fatty-acyl-ACP hydrolase, EC 3.1.2.14
   H2O + Octadecanoyl-ACP => H+ + ACP + ocdca  (cytosol)

70. acyl-coenzyme A ligase, EC 6.2.1.3
   ATP + CoA + ocdca => PPi + H+ + AMP + strcoa  (cytosol)
   Genes: NZ_CP043808_1_2898746_2900320

71. fatty-acid--CoA ligase (Iso-C16:1), EC 6.2.1.3
   ATP + CoA + Fatty acid (Iso-C16:1) <=> PPi + H+ + AMP + Iso-C16:1 CoA  (cytosol)
   Genes: NZ_CP043808_1_2898746_2900320

72. fatty-acid--CoA ligase (anteiso-C17:1), EC 6.2.1.3
   ATP + CoA + Fatty acid (Anteiso-C17:1) <=> PPi + H+ + AMP + Anteiso-C17:1 CoA  (cytosol)
   Genes: NZ_CP043808_1_2898746_2900320

73. fatty-acid--CoA ligase (Iso-C17:1), EC 6.2.1.3
   ATP + CoA + Fatty acid (Iso-C17:1) <=> PPi + H+ + AMP + Iso-C17:1 CoA  (cytosol)
   Genes: NZ_CP043808_1_2898746_2900320

74. fatty-acid--CoA ligase (Iso-C14:0), EC 6.2.1.3
   ATP + CoA + fa1 => PPi + AMP + Iso-C14:0 CoA  (cytosol)
   Genes: NZ_CP043808_1_2898746_2900320

75. fatty-acid--CoA ligase (anteiso-C15:0), EC 6.2.1.3
   ATP + CoA + fa4 => PPi + AMP + Anteiso-C15:0 CoA  (cytosol)
   Genes: NZ_CP043808_1_2898746_2900320

76. fatty-acid--CoA ligase (Iso-C15:0), EC 6.2.1.3
   ATP + CoA + fa3 => PPi + AMP + Iso-C15:0 CoA  (cytosol)
   Genes: NZ_CP043808_1_2898746_2900320

77. fatty-acid--CoA ligase (Iso-C16:0), EC 6.2.1.3
   ATP + CoA + fa6 => PPi + AMP + Iso-C16:0 CoA  (cytosol)
   Genes: NZ_CP043808_1_2898746_2900320

78. fatty-acid--CoA ligase (Iso-C17:0), EC 6.2.1.3
   ATP + CoA + fa11 => PPi + AMP + Iso-C17:0 CoA  (cytosol)
   Genes: NZ_CP043808_1_2898746_2900320

79. acyl coa transferase (c18:1(c9)), EC 6.2.1.3
   ATP + CoA + Oleate => PPi + H+ + AMP + cis-octadec-9-enoyl-coa  (cytosol)
   Genes: NZ_CP043808_1_2898746_2900320

80. b-ketoacyl synthetase (Iso-C14:0), EC 2.3.1.179, 2.3.1.41
   12 H+ + 8 NADPH + 4 Malonyl-acyl-carrierprotein- + Iso-C6:0 ACP => 4 H2O + 4 CO2 + 8 NADP + 4 ACP + Iso-C14:0 ACP  (cytosol)
   Genes: NZ_CP043808_1_1949276_1950505

81. b-ketoacyl synthetase (Iso-C15:0), EC 2.3.1.179, 2.3.1.41
   12 H+ + 8 NADPH + 4 Malonyl-acyl-carrierprotein- + Iso-C7:0 ACP => 4 H2O + 4 CO2 + 8 NADP + 4 ACP + iso-C15:0 ACP  (cytosol)
   Genes: NZ_CP043808_1_1949276_1950505

82. b-ketoacyl synthetase (C15:0), EC 2.3.1.179, 2.3.1.41
   15 H+ + 10 NADPH + 5 Malonyl-acyl-carrierprotein- + Fatty Acid (n-C5:0 ACP) => 5 H2O + 5 CO2 + 10 NADP + 5 ACP + pentadecanoyl-ACP (n-C15:0ACP)  (cytosol)
   Genes: NZ_CP043808_1_1949276_1950505

83. b-ketoacyl synthetase (Iso-C16:0), EC 2.3.1.179, 2.3.1.41
   15 H+ + 10 NADPH + 5 Malonyl-acyl-carrierprotein- + Iso-C6:0 ACP => 5 H2O + 5 CO2 + 10 NADP + 5 ACP + Iso-C16:0 ACP  (cytosol)
   Genes: NZ_CP043808_1_1949276_1950505

84. b-ketoacyl synthetase (C17:0), EC 2.3.1.179, 2.3.1.41
   18 H+ + 12 NADPH + 6 Malonyl-acyl-carrierprotein- + Fatty Acid (n-C5:0 ACP) => 6 H2O + 6 CO2 + 12 NADP + 6 ACP + heptadecanoyl-ACP (n-C17:0ACP)  (cytosol)
   Genes: NZ_CP043808_1_1949276_1950505

85. MALONYL-ACPDECARBOX-RXN, EC 2.3.1.179, 2.3.1.41
   H+ + Malonyl-acyl-carrierprotein- => CO2 + Acetyl-ACP  (cytosol)
   Genes: NZ_CP043808_1_1949276_1950505

86. Acyl-[acyl-carrier-protein]:malonyl-[acyl-carrier-protein] C-acyltransferase (decarboxylating), EC 2.3.1.180
   H+ + Malonyl-acyl-carrierprotein- + Acetyl-ACP => CO2 + Acetoacetyl-ACP + ACP  (cytosol)
   Genes: NZ_CP043808_1_105929_107392 or NZ_CP043808_1_1947815_1948801 or NZ_CP043808_1_1949276_1950505 or NZ_CP043808_1_2447651_2446158 or NZ_CP043808_1_2898761_2900296

87. RXN-9548, EC 3.1.2.14
   H2O + Stearoyl-[acyl-carrier protein] => H+ + ACP + ocdca  (cytosol)

Genes: NZ_CP043808_1_2898746_2900320, NZ_CP043808_1_105929_107392, NZ_CP043808_1_2447651_2446158, NZ_CP043808_1_2898761_2900296, NZ_CP043808_1_1749293_1748589, NZ_CP043808_1_1947815_1948801, NZ_CP043808_1_1949276_1950505, NZ_CP043808_1_206211_204019

Subsystem: PWY-8279